Carnitine shuttle (mitochondrial) in Homo sapiens
Subsystem of MDMAMB_231 (SysBioChalmers/EnzymeConstrained_humanModels), a genome-scale metabolic model of Homo sapiens. It holds 110 reactions and 6 genes.

1. HMR_0161, EC 2.3.1.7
   CoA + O-butanoylcarnitine <=> butyryl-CoA + L-carnitine  (mitochondria)
   Genes: CRAT or CPT2
   Evidence: PMID 12133002, 4475632, 5810070

2. HMR_0160
   L-carnitine [cytosol] + O-butanoylcarnitine [mitochondria] <=> L-carnitine [mitochondria] + O-butanoylcarnitine [cytosol]
   Genes: SLC25A20
   Evidence: PMID 14598172, 18406340, 6361812, 8132483, 1735445, 1988962, 2351134, 2355017, 7892212

3. HMR_0162
   L-carnitine [mitochondria] + L-octanoylcarnitine [cytosol] <=> L-carnitine [cytosol] + L-octanoylcarnitine [mitochondria]
   Genes: SLC25A20
   Evidence: PMID 14598172, 18406340, 6361812, 8132483, 1735445, 1988962, 2351134, 2355017, 7892212

4. HMR_2596
   L-carnitine [cytosol] + O-propanoylcarnitine [mitochondria] <=> L-carnitine [mitochondria] + O-propanoylcarnitine [cytosol]
   Genes: SLC25A20 or SLC25A29
   Evidence: PMID 14598172, 18406340, 6361812, 8132483, 1735445, 1988962, 2351134, 2355017, 7892212

5. HMR_0163, EC 2.3.1.137
   CoA + L-octanoylcarnitine <=> L-carnitine + octanoyl-CoA  (mitochondria)
   Genes: CROT
   Evidence: PMID 1735445, 1988962, 2355017, 6361812, 7892212

6. HMR_2592
   L-carnitine [mitochondria] + O-acetylcarnitine [cytosol] => L-carnitine [cytosol] + O-acetylcarnitine [mitochondria]
   Genes: SLC25A20 or SLC25A29
   Evidence: PMID 14598172, 18406340, 6361812, 8132483, 1735445, 1988962, 2351134, 2355017, 7892212

7. HMR 2603 (HMR_2603)
   dodecanoylcarnitine [mitochondria] + L-carnitine [cytosol] <=> dodecanoylcarnitine [cytosol] + L-carnitine [mitochondria]
   Genes: SLC25A20 or SLC25A29 or SLC22A4

8. HMR_2593, EC 2.3.1.7
   CoA + O-acetylcarnitine <=> acetyl-CoA + L-carnitine  (mitochondria)
   Genes: CRAT or CPT2
   Evidence: PMID 14598172, 2351134, 6361812, 8132483

9. HMR_2598, EC 2.3.1.7
   CoA + O-propanoylcarnitine <=> L-carnitine + propanoyl-CoA  (mitochondria)
   Genes: CRAT or CPT2
   Evidence: PMID 12133002, 4475632, 5810070

10. HMR_2600
   L-carnitine [mitochondria] + malonyl-carnitin [cytosol] => L-carnitine [cytosol] + malonyl-carnitin [mitochondria]
   Genes: SLC25A20 or SLC25A29 or SLC22A4
   Evidence: PMID 14598172, 18406340, 6361812, 8132483, 1735445, 1988962, 2351134, 2355017, 7892212

11. HMR_2606
   L-carnitine [cytosol] + tridecanoylcarnitine [mitochondria] <=> L-carnitine [mitochondria] + tridecanoylcarnitine [cytosol]
   Genes: SLC25A20 or SLC25A29 or SLC22A4

12. HMR_2601, EC 2.3.1.7
   CoA + malonyl-carnitin <=> L-carnitine + malonyl-CoA  (mitochondria)
   Genes: CRAT or CPT2
   Evidence: PMID 1735445, 1988962, 2355017, 6361812, 7892212

13. Carnitine O-Acetyltransferase (HMR_2604), EC 2.3.1.7
   CoA + dodecanoylcarnitine <=> lauroyl-CoA + L-carnitine  (mitochondria)
   Genes: CRAT or CPT2

14. HMR_2607, EC 2.3.1.7
   CoA + tridecanoylcarnitine <=> L-carnitine + tridecanoyl-CoA  (mitochondria)
   Genes: CRAT or CPT2

15. HMR 2609 (HMR_2609)
   L-carnitine [cytosol] + tetradecanoylcarnitine [mitochondria] <=> L-carnitine [mitochondria] + tetradecanoylcarnitine [cytosol]
   Genes: SLC25A20 or SLC25A29 or SLC22A4

16. Carnitine O-Acetyltransferase (HMR_2610), EC 2.3.1.7
   CoA + tetradecanoylcarnitine <=> L-carnitine + myristoyl-CoA  (mitochondria)
   Genes: CRAT or CPT2

17. HMR_2612
   L-carnitine [cytosol] + tetradecenoylcarnitine(5) [mitochondria] <=> L-carnitine [mitochondria] + tetradecenoylcarnitine(5) [cytosol]
   Genes: SLC25A20 or SLC25A29 or SLC22A4

18. Carnitine O-Acetyltransferase (HMR_2613), EC 2.3.1.7
   (9E)-tetradecenoyl-CoA + L-carnitine <=> CoA + tetradecenoylcarnitine(5)  (mitochondria)
   Genes: CRAT or CPT2

19. HMR_2616
   L-carnitine [cytosol] + tetradecenoylcarnitine(7) [mitochondria] <=> L-carnitine [mitochondria] + tetradecenoylcarnitine(7) [cytosol]
   Genes: SLC25A20 or SLC25A29 or SLC22A4

20. HMR_2618, EC 2.3.1.7
   (7Z)-tetradecenoyl-CoA + L-carnitine <=> CoA + tetradecenoylcarnitine(7)  (mitochondria)
   Genes: CRAT or CPT2

21. HMR 2621 (HMR_2621)
   L-carnitine [cytosol] + tetradecenoylcarnitine(9) [mitochondria] <=> L-carnitine [mitochondria] + tetradecenoylcarnitine(9) [cytosol]
   Genes: SLC25A20 or SLC25A29 or SLC22A4

22. Carnitine O-Acetyltransferase (HMR_2622), EC 2.3.1.7
   5-tetradecenoyl-CoA + L-carnitine <=> CoA + tetradecenoylcarnitine(9)  (mitochondria)
   Genes: CRAT or CPT2

23. HMR 2624 (HMR_2624)
   L-carnitine [cytosol] + pentadecanoylcarnitine [mitochondria] <=> L-carnitine [mitochondria] + pentadecanoylcarnitine [cytosol]
   Genes: SLC25A20 or SLC25A29 or SLC22A4

24. HMR_2625, EC 2.3.1.7
   CoA + pentadecanoylcarnitine <=> L-carnitine + pentadecanoyl-CoA  (mitochondria)
   Genes: CRAT or CPT2

25. HMR_2629
   L-carnitine [cytosol] + L-palmitoylcarnitine [mitochondria] <=> L-carnitine [mitochondria] + L-palmitoylcarnitine [cytosol]
   Genes: SLC25A20 or SLC25A29 or SLC22A4
   Evidence: PMID 14598172, 18406340, 6361812, 8132483, 1735445, 1988962, 2351134, 2355017, 7892212, 9399886

26. HMR_2630, EC 2.3.1.7
   CoA + L-palmitoylcarnitine <=> L-carnitine + palmitoyl-CoA  (mitochondria)
   Genes: CRAT or CPT2
   Evidence: PMID 1735445, 1988962, 2355017, 6361812, 7892212, 7711730

27. HMR 2634 (HMR_2634)
   hexadecenoylcarnitine(9) [mitochondria] + L-carnitine [cytosol] <=> hexadecenoylcarnitine(9) [cytosol] + L-carnitine [mitochondria]
   Genes: SLC25A20 or SLC25A29 or SLC22A4

28. Carnitine O-Acetyltransferase (HMR_2635), EC 2.3.1.7
   7-hexadecenoyl-CoA + L-carnitine <=> CoA + hexadecenoylcarnitine(9)  (mitochondria)
   Genes: CRAT or CPT2

29. HMR_2638
   L-carnitine [cytosol] + palmitoleoyl-carnitine [mitochondria] <=> L-carnitine [mitochondria] + palmitoleoyl-carnitine [cytosol]
   Genes: SLC25A20 or SLC25A29 or SLC22A4
   Evidence: PMID 14598172, 18406340, 6361812, 8132483, 1735445, 1988962, 2351134, 2355017, 7892212

30. HMR_2640, EC 2.3.1.7
   CoA + palmitoleoyl-carnitine <=> L-carnitine + palmitoleoyl-CoA  (mitochondria)
   Genes: CRAT or CPT2
   Evidence: PMID 1735445, 1988962, 2355017, 6361812, 7892212

31. HMR 2644 (HMR_2644)
   heptadecanoylcarnitine [mitochondria] + L-carnitine [cytosol] <=> heptadecanoylcarnitine [cytosol] + L-carnitine [mitochondria]
   Genes: SLC25A20 or SLC25A29 or SLC22A4

32. HMR_2646, EC 2.3.1.7
   CoA + heptadecanoylcarnitine <=> heptadecanoyl-CoA + L-carnitine  (mitochondria)
   Genes: CRAT or CPT2

33. HMR 2649 (HMR_2649)
   heptadecenoylcarnitine(7) [mitochondria] + L-carnitine [cytosol] <=> heptadecenoylcarnitine(7) [cytosol] + L-carnitine [mitochondria]
   Genes: SLC25A20 or SLC25A29 or SLC22A4

34. Carnitine O-Acetyltransferase (HMR_2650), EC 2.3.1.7
   (10Z)-heptadecenoyl-CoA + L-carnitine <=> CoA + heptadecenoylcarnitine(7)  (mitochondria)
   Genes: CRAT or CPT2

35. HMR 2652 (HMR_2652)
   heptadecenoylcarnitine(8) [mitochondria] + L-carnitine [cytosol] <=> heptadecenoylcarnitine(8) [cytosol] + L-carnitine [mitochondria]
   Genes: SLC25A20 or SLC25A29 or SLC22A4

36. Carnitine O-Acetyltransferase (HMR_2653), EC 2.3.1.7
   9-heptadecenoyl-CoA + L-carnitine <=> CoA + heptadecenoylcarnitine(8)  (mitochondria)
   Genes: CRAT or CPT2

37. HMR_2655
   L-carnitine [cytosol] + stearoylcarnitine [mitochondria] <=> L-carnitine [mitochondria] + stearoylcarnitine [cytosol]
   Genes: SLC25A20 or SLC25A29 or SLC22A4

38. HMR_2656, EC 2.3.1.7
   CoA + stearoylcarnitine <=> L-carnitine + stearoyl-CoA  (mitochondria)
   Genes: CRAT or CPT2

39. HMR_2658
   L-carnitine [cytosol] + octadecenoylcarnitine(5) [mitochondria] <=> L-carnitine [mitochondria] + octadecenoylcarnitine(5) [cytosol]
   Genes: SLC25A20 or SLC25A29 or SLC22A4

40. Carnitine O-Acetyltransferase (HMR_2659), EC 2.3.1.7
   (13Z)-octadecenoyl-CoA + L-carnitine <=> CoA + octadecenoylcarnitine(5)  (mitochondria)
   Genes: CRAT or CPT2

41. HMR 2661 (HMR_2661)
   L-carnitine [cytosol] + octadecenoylcarnitine(7) [mitochondria] <=> L-carnitine [mitochondria] + octadecenoylcarnitine(7) [cytosol]
   Genes: SLC25A20 or SLC25A29 or SLC22A4

42. HMR_2662, EC 2.3.1.7
   CoA + octadecenoylcarnitine(7) <=> cis-vaccenoyl-CoA + L-carnitine  (mitochondria)
   Genes: CRAT or CPT2

43. HMR_2664
   L-carnitine [cytosol] + L-oleoylcarnitine [mitochondria] <=> L-carnitine [mitochondria] + L-oleoylcarnitine [cytosol]
   Genes: SLC25A20 or SLC25A29 or SLC22A4
   Evidence: PMID 14598172, 18406340, 6361812, 8132483, 1735445, 1988962, 2351134, 2355017, 7892212

44. HMR_2665, EC 2.3.1.7
   CoA + L-oleoylcarnitine <=> L-carnitine + oleoyl-CoA  (mitochondria)
   Genes: CRAT or CPT2
   Evidence: PMID 1735445, 1988962, 2355017, 6361812, 7892212

45. HMR 2667 (HMR_2667)
   (9E)-octadecenoylcarnitine [cytosol] + L-carnitine [mitochondria] <=> (9E)-octadecenoylcarnitine [mitochondria] + L-carnitine [cytosol]
   Genes: SLC25A20 or SLC25A29 or SLC22A4

46. Carnitine O-Acetyltransferase (HMR_2668), EC 2.3.1.7
   (9E)-octadecenoyl-CoA + L-carnitine <=> (9E)-octadecenoylcarnitine + CoA  (mitochondria)
   Genes: CRAT or CPT2

47. HMR 2670 (HMR_2670)
   L-carnitine [cytosol] + octadecenoylcarnitine(11) [mitochondria] <=> L-carnitine [mitochondria] + octadecenoylcarnitine(11) [cytosol]
   Genes: SLC25A20 or SLC25A29 or SLC22A4

48. Carnitine O-Acetyltransferase (HMR_2671), EC 2.3.1.7
   (7Z)-octadecenoyl-CoA + L-carnitine <=> CoA + octadecenoylcarnitine(11)  (mitochondria)
   Genes: CRAT or CPT2

49. HMR 2673 (HMR_2673)
   (6Z,9Z)-octadecadienoylcarnitine [cytosol] + L-carnitine [mitochondria] <=> (6Z,9Z)-octadecadienoylcarnitine [mitochondria] + L-carnitine [cytosol]
   Genes: SLC25A20 or SLC25A29 or SLC22A4

50. HMR_2674, EC 2.3.1.7
   (6Z,9Z)-octadecadienoyl-CoA + L-carnitine <=> (6Z,9Z)-octadecadienoylcarnitine + CoA  (mitochondria)
   Genes: CRAT or CPT2

51. HMR 2676 (HMR_2676)
   L-carnitine [cytosol] + nonadecanoylcarnitine [mitochondria] <=> L-carnitine [mitochondria] + nonadecanoylcarnitine [cytosol]
   Genes: SLC25A20 or SLC25A29 or SLC22A4

52. Carnitine O-Acetyltransferase (HMR_2677), EC 2.3.1.7
   CoA + nonadecanoylcarnitine <=> L-carnitine + nonadecanoyl-CoA  (mitochondria)
   Genes: CRAT or CPT2

53. HMR 2679 (HMR_2679)
   eicosanoylcarnitine [mitochondria] + L-carnitine [cytosol] <=> eicosanoylcarnitine [cytosol] + L-carnitine [mitochondria]
   Genes: SLC25A20 or SLC25A29 or SLC22A4

54. HMR_2680, EC 2.3.1.7
   CoA + eicosanoylcarnitine <=> eicosanoyl-CoA + L-carnitine  (mitochondria)
   Genes: CRAT or CPT2

55. HMR 2682 (HMR_2682)
   eicosenoylcarnitine(7) [mitochondria] + L-carnitine [cytosol] <=> eicosenoylcarnitine(7) [cytosol] + L-carnitine [mitochondria]
   Genes: SLC25A20 or SLC25A29 or SLC22A4

56. Carnitine O-Acetyltransferase (HMR_2683), EC 2.3.1.7
   (13Z)-eicosenoyl-CoA + L-carnitine <=> CoA + eicosenoylcarnitine(7)  (mitochondria)
   Genes: CRAT or CPT2

57. HMR 2685 (HMR_2685)
   eicosenoylcarnitine(9) [mitochondria] + L-carnitine [cytosol] <=> eicosenoylcarnitine(9) [cytosol] + L-carnitine [mitochondria]
   Genes: SLC25A20 or SLC25A29 or SLC22A4

58. Carnitine O-Acetyltransferase (HMR_2686), EC 2.3.1.7
   (11Z)-eicosenoyl-CoA + L-carnitine <=> CoA + eicosenoylcarnitine(9)  (mitochondria)
   Genes: CRAT or CPT2

59. HMR 2688 (HMR_2688)
   eicosenoylcarnitine(11) [mitochondria] + L-carnitine [cytosol] <=> eicosenoylcarnitine(11) [cytosol] + L-carnitine [mitochondria]
   Genes: SLC25A20 or SLC25A29 or SLC22A4

60. Carnitine O-Acetyltransferase (HMR_2689), EC 2.3.1.7
   9-eicosenoyl-CoA + L-carnitine <=> CoA + eicosenoylcarnitine(11)  (mitochondria)
   Genes: CRAT or CPT2

61. HMR 2691 (HMR_2691)
   (8Z,11Z)-eicosadienoylcarnitine [cytosol] + L-carnitine [mitochondria] <=> (8Z,11Z)-eicosadienoylcarnitine [mitochondria] + L-carnitine [cytosol]
   Genes: SLC25A20 or SLC25A29 or SLC22A4

62. Carnitine O-Acetyltransferase (HMR_2692), EC 2.3.1.7
   (8Z,11Z)-eicosadienoyl-CoA + L-carnitine <=> (8Z,11Z)-eicosadienoylcarnitine + CoA  (mitochondria)
   Genes: CRAT or CPT2

63. HMR 2695 (HMR_2695)
   (5Z,8Z,11Z)-eicosatrienoylcarnitine [cytosol] + L-carnitine [mitochondria] <=> (5Z,8Z,11Z)-eicosatrienoylcarnitine [mitochondria] + L-carnitine [cytosol]
   Genes: SLC25A20 or SLC25A29 or SLC22A4

64. Carnitine O-Acetyltransferase (HMR_2697), EC 2.3.1.7
   (5Z,8Z,11Z)-eicosatrienoyl-CoA + L-carnitine <=> (5Z,8Z,11Z)-eicosatrienoylcarnitine + CoA  (mitochondria)
   Genes: CRAT or CPT2

65. HMR 2700 (HMR_2700)
   heneicosanoylcarnitine [mitochondria] + L-carnitine [cytosol] <=> heneicosanoylcarnitine [cytosol] + L-carnitine [mitochondria]
   Genes: SLC25A20 or SLC25A29 or SLC22A4

66. Carnitine O-Acetyltransferase (HMR_2701), EC 2.3.1.7
   CoA + heneicosanoylcarnitine <=> heneicosanoyl-CoA + L-carnitine  (mitochondria)
   Genes: CRAT or CPT2

67. HMR 2703 (HMR_2703)
   docosanoylcarnitine [mitochondria] + L-carnitine [cytosol] <=> docosanoylcarnitine [cytosol] + L-carnitine [mitochondria]
   Genes: SLC25A20 or SLC25A29 or SLC22A4

68. Carnitine O-Acetyltransferase (HMR_2704), EC 2.3.1.7
   CoA + docosanoylcarnitine <=> docosanoyl-CoA + L-carnitine  (mitochondria)
   Genes: CRAT or CPT2

69. HMR 2706 (HMR_2706)
   docosenoylcarnitine [mitochondria] + L-carnitine [cytosol] <=> docosenoylcarnitine [cytosol] + L-carnitine [mitochondria]
   Genes: SLC25A20 or SLC25A29 or SLC22A4

70. Carnitine O-Acetyltransferase (HMR_2707), EC 2.3.1.7
   (13Z)-docosenoyl-CoA + L-carnitine <=> CoA + docosenoylcarnitine  (mitochondria)
   Genes: CRAT or CPT2

71. HMR 2709 (HMR_2709)
   docosenoylcarnitine(11) [mitochondria] + L-carnitine [cytosol] <=> docosenoylcarnitine(11) [cytosol] + L-carnitine [mitochondria]
   Genes: SLC25A20 or SLC25A29 or SLC22A4

72. Carnitine O-Acetyltransferase (HMR_2710), EC 2.3.1.7
   (11Z)-docosenoyl-CoA + L-carnitine <=> CoA + docosenoylcarnitine(11)  (mitochondria)
   Genes: CRAT or CPT2

73. HMR 2712 (HMR_2712)
   L-carnitine [cytosol] + octadecatrienoylcarnitine [mitochondria] <=> L-carnitine [mitochondria] + octadecatrienoylcarnitine [cytosol]
   Genes: SLC25A20 or SLC25A29 or SLC22A4

74. Carnitine O-Acetyltransferase (HMR_2713), EC 2.3.1.7
   CoA + octadecatrienoylcarnitine <=> L-carnitine + linolenoyl-CoA  (mitochondria)
   Genes: CRAT or CPT2

75. HMR 2715 (HMR_2715)
   (6Z,9Z,12Z,15Z)-octadecatetraenoylcarnitine [cytosol] + L-carnitine [mitochondria] <=> (6Z,9Z,12Z,15Z)-octadecatetraenoylcarnitine [mitochondria] + L-carnitine [cytosol]
   Genes: SLC25A20 or SLC25A29 or SLC22A4

76. HMR_2716, EC 2.3.1.7
   (6Z,9Z,12Z,15Z)-octadecatetraenoyl-CoA + L-carnitine <=> (6Z,9Z,12Z,15Z)-octadecatetraenoylcarnitine + CoA  (mitochondria)
   Genes: CRAT or CPT2

77. HMR 2718 (HMR_2718)
   (8Z,11Z,14Z,17Z)-eicosatetraenoylcarnitine [cytosol] + L-carnitine [mitochondria] <=> (8Z,11Z,14Z,17Z)-eicosatetraenoylcarnitine [mitochondria] + L-carnitine [cytosol]
   Genes: SLC25A20 or SLC25A29 or SLC22A4

78. HMR_2719, EC 2.3.1.7
   (8Z,11Z,14Z,17Z)-eicosatetraenoyl-CoA + L-carnitine <=> (8Z,11Z,14Z,17Z)-eicosatetraenoylcarnitine + CoA  (mitochondria)
   Genes: CRAT or CPT2

79. HMR 2722 (HMR_2722)
   (5Z,8Z,11Z,14Z,17Z)-eicosapentaenoylcarnitine [cytosol] + L-carnitine [mitochondria] <=> (5Z,8Z,11Z,14Z,17Z)-eicosapentaenoylcarnitine [mitochondria] + L-carnitine [cytosol]
   Genes: SLC25A20 or SLC25A29 or SLC22A4

80. HMR_2724, EC 2.3.1.7
   (5Z,8Z,11Z,14Z,17Z)-eicosapentaenoyl-CoA + L-carnitine <=> (5Z,8Z,11Z,14Z,17Z)-eicosapentaenoylcarnitine + CoA  (mitochondria)
   Genes: CRAT or CPT2

81. HMR 2727 (HMR_2727)
   (7Z,10Z,13Z,16Z,19Z)-docosapentaenoylcarnitine [cytosol] + L-carnitine [mitochondria] <=> (7Z,10Z,13Z,16Z,19Z)-docosapentaenoylcarnitine [mitochondria] + L-carnitine [cytosol]
   Genes: SLC25A20 or SLC25A29 or SLC22A4

82. HMR_2729, EC 2.3.1.7
   (7Z,10Z,13Z,16Z,19Z)-docosapentaenoyl-CoA + L-carnitine <=> (7Z,10Z,13Z,16Z,19Z)-docosapentaenoylcarnitine + CoA  (mitochondria)
   Genes: CRAT or CPT2

83. HMR 2731 (HMR_2731)
   docosahexaenoylcarnitine [mitochondria] + L-carnitine [cytosol] <=> docosahexaenoylcarnitine [cytosol] + L-carnitine [mitochondria]
   Genes: SLC25A20 or SLC25A29 or SLC22A4

84. HMR_2732, EC 2.3.1.7
   (4Z,7Z,10Z,13Z,16Z,19Z)-docosahexaenoyl-CoA + L-carnitine <=> CoA + docosahexaenoylcarnitine  (mitochondria)
   Genes: CRAT or CPT2

85. HMR 2734 (HMR_2734)
   (11Z,14Z,17Z)-eicosatrienoylcarnitine [cytosol] + L-carnitine [mitochondria] <=> (11Z,14Z,17Z)-eicosatrienoylcarnitine [mitochondria] + L-carnitine [cytosol]
   Genes: SLC25A20 or SLC25A29 or SLC22A4

86. Carnitine O-Acetyltransferase (HMR_2735), EC 2.3.1.7
   (11Z,14Z,17Z)-eicosatrienoyl-CoA + L-carnitine <=> (11Z,14Z,17Z)-eicosatrienoylcarnitine + CoA  (mitochondria)
   Genes: CRAT or CPT2

87. HMR 2737 (HMR_2737)
   13,16,19-docosatrienoylcarnitine [cytosol] + L-carnitine [mitochondria] <=> 13,16,19-docosatrienoylcarnitine [mitochondria] + L-carnitine [cytosol]
   Genes: SLC25A20 or SLC25A29 or SLC22A4

88. Carnitine O-Acetyltransferase (HMR_2738), EC 2.3.1.7
   13,16,19-docosatrienoyl-CoA + L-carnitine <=> 13,16,19-docosatrienoylcarnitine + CoA  (mitochondria)
   Genes: CRAT or CPT2

89. HMR 2740 (HMR_2740)
   10,13,16,19-docosatetraenoylcarnitine [cytosol] + L-carnitine [mitochondria] <=> 10,13,16,19-docosatetraenoylcarnitine [mitochondria] + L-carnitine [cytosol]
   Genes: SLC25A20 or SLC25A29 or SLC22A4

90. Carnitine O-Acetyltransferase (HMR_2741), EC 2.3.1.7
   10,13,16,19-docosatetraenoyl-CoA + L-carnitine <=> 10,13,16,19-docosatetraenoylcarnitine + CoA  (mitochondria)
   Genes: CRAT or CPT2

91. HMR_2744
   L-carnitine [cytosol] + linoleic-carnitine [mitochondria] <=> L-carnitine [mitochondria] + linoleic-carnitine [cytosol]
   Genes: SLC25A20 or SLC25A29 or SLC22A4

92. HMR_2748
   gamma-linolenoylcarnitine [mitochondria] + L-carnitine [cytosol] <=> gamma-linolenoylcarnitine [cytosol] + L-carnitine [mitochondria]
   Genes: SLC25A20 or SLC25A29 or SLC22A4

93. HMR_2750, EC 2.3.1.7
   CoA + gamma-linolenoylcarnitine <=> gamma-linolenoyl-CoA + L-carnitine  (mitochondria)
   Genes: CRAT or CPT2

94. HMR 2753 (HMR_2753)
   eicosatrienoylcarnitine [mitochondria] + L-carnitine [cytosol] <=> eicosatrienoylcarnitine [cytosol] + L-carnitine [mitochondria]
   Genes: SLC25A20 or SLC25A29 or SLC22A4

95. HMR_2754, EC 2.3.1.7
   CoA + eicosatrienoylcarnitine <=> dihomo-gamma-linolenoyl-CoA + L-carnitine  (mitochondria)
   Genes: CRAT or CPT2

96. HMR 2757 (HMR_2757)
   arachidonyl-carnitine [mitochondria] + L-carnitine [cytosol] <=> arachidonyl-carnitine [cytosol] + L-carnitine [mitochondria]
   Genes: SLC25A20 or SLC25A29 or SLC22A4

97. HMR_2758, EC 2.3.1.7
   arachidonyl-carnitine + CoA <=> arachidonyl-CoA + L-carnitine  (mitochondria)
   Genes: CRAT or CPT2

98. HMR 2760 (HMR_2760)
   L-carnitine [cytosol] + ocosatetraenoylcarnitine [mitochondria] <=> L-carnitine [mitochondria] + ocosatetraenoylcarnitine [cytosol]
   Genes: SLC25A20 or SLC25A29 or SLC22A4

99. HMR_2761, EC 2.3.1.7
   (7Z,10Z,13Z,16Z)-docosatetraenoyl-CoA + L-carnitine <=> CoA + ocosatetraenoylcarnitine  (mitochondria)
   Genes: CRAT or CPT2

100. HMR 2764 (HMR_2764)
   (4Z,7Z,10Z,13Z,16Z)-docosapentaenoylcarnitine [cytosol] + L-carnitine [mitochondria] <=> (4Z,7Z,10Z,13Z,16Z)-docosapentaenoylcarnitine [mitochondria] + L-carnitine [cytosol]
   Genes: SLC25A20 or SLC25A29 or SLC22A4

101. HMR_2766, EC 2.3.1.7
   (4Z,7Z,10Z,13Z,16Z)-docosapentaenoyl-CoA + L-carnitine <=> (4Z,7Z,10Z,13Z,16Z)-docosapentaenoylcarnitine + CoA  (mitochondria)
   Genes: CRAT or CPT2

102. HMR 2769 (HMR_2769)
   eicosadienoylcarnitine [mitochondria] + L-carnitine [cytosol] <=> eicosadienoylcarnitine [cytosol] + L-carnitine [mitochondria]
   Genes: SLC25A20 or SLC25A29 or SLC22A4

103. Carnitine O-Acetyltransferase (HMR_2770), EC 2.3.1.7
   (11Z,14Z)-eicosadienoyl-CoA + L-carnitine <=> CoA + eicosadienoylcarnitine  (mitochondria)
   Genes: CRAT or CPT2

104. HMR 2772 (HMR_2772)
   (13Z,16Z)-docosadienoylcarnitine [cytosol] + L-carnitine [mitochondria] <=> (13Z,16Z)-docosadienoylcarnitine [mitochondria] + L-carnitine [cytosol]
   Genes: SLC25A20 or SLC25A29 or SLC22A4

105. Carnitine O-Acetyltransferase (HMR_2773), EC 2.3.1.7
   (13Z,16Z)-docosadienoyl-CoA + L-carnitine <=> (13Z,16Z)-docosadienoylcarnitine + CoA + H+  (mitochondria)
   Genes: CRAT or CPT2

106. HMR 2775 (HMR_2775)
   10,13,16-docosatrienoylcarnitine [cytosol] + L-carnitine [mitochondria] <=> 10,13,16-docosatrienoylcarnitine [mitochondria] + L-carnitine [cytosol]
   Genes: SLC25A20 or SLC25A29 or SLC22A4

107. Carnitine O-Acetyltransferase (HMR_2776), EC 2.3.1.7
   10,13,16-docosatrienoyl-CoA + L-carnitine <=> 10,13,16-docosatrienoylcarnitine + CoA  (mitochondria)
   Genes: CRAT or CPT2

108. HMR 3520 (HMR_3520)
   4,8-dimethylnonanoylcarnitine [cytosol] + L-carnitine [mitochondria] <=> 4,8-dimethylnonanoylcarnitine [mitochondria] + L-carnitine [cytosol]

109. HMR_3519
   4(R),8-dimethyl-nonanoyl-CoA + L-carnitine <=> 4,8-dimethylnonanoylcarnitine + CoA  (mitochondria)

110. HMR_2745, EC 2.3.1.7
   CoA + linoleic-carnitine => L-carnitine + linoleoyl-CoA  (mitochondria)
   Genes: CRAT or CPT2